A KEGG organism pathway
Organism: Planococcus halotolerans (Prokaryotes > Bacteria > Bacilli > Planococcus)
The steps and any description are KEGG's general ones. This genome's genes are matched to them by orthology.
Only part of this genome's gene assignments is listed here. (part 5 of 7)

Further reactions:
- 7,8-Diaminononanoate <=> Dethiobiotin. ATP + 7,8-Diaminononanoate + CO2 <=> ADP + Orthophosphate + Dethiobiotin (R03182, EC 6.3.3.3). Catalysed by dethiobiotin synthetase: bioD (DNR44_017265).
- L-Threonine <=> 2-Oxobutanoate. L-Threonine <=> 2-Oxobutanoate + Ammonia (R00996, EC 4.3.1.19). Catalysed by threonine dehydratase: DNR44_003020.
- 7,8-Dihydroneopterin 3'-triphosphate <=> 6-Pyruvoyltetrahydropterin. 7,8-Dihydroneopterin 3'-triphosphate <=> 6-Pyruvoyltetrahydropterin + Triphosphate (R04286, EC 4.2.3.12). Catalysed by 6-pyruvoyltetrahydropterin/6-carboxytetrahydropterin synthase: queD.
- Ammonia <=> L-Glutamine. ATP + L-Glutamate + Ammonia <=> ADP + Orthophosphate + L-Glutamine (R00253, EC 6.3.1.2). Catalysed by glutamine synthetase: glnA (DNR44_010800).
- (2R)-3-Sulfolactate <=> 3-Sulfopyruvate. (2R)-3-Sulfolactate + NAD+ <=> 3-Sulfopyruvate + NADH + H+ (R07136, EC 1.1.1.37). Catalysed by malate dehydrogenase: mdh.
- L-Arginine <=> L-Ornithine + Urea. L-Arginine + H2O <=> L-Ornithine + Urea (R00551, EC 3.5.3.1). Catalysed by arginase: rocF (DNR44_002755).
- D-Mannonate <=> 2-Dehydro-3-deoxy-D-gluconate. D-Mannonate <=> 2-Dehydro-3-deoxy-D-gluconate + H2O (R05606, EC 4.2.1.8). Catalysed by mannonate dehydratase: uxuA (DNR44_005595), DNR44_005650.
- Propanoyl-CoA <=> Propenoyl-CoA. Electron-transferring flavoprotein + Propanoyl-CoA <=> Reduced electron-transferring flavoprotein + Propenoyl-CoA (R04432, EC 1.3.8.1). Catalysed by butyryl-CoA dehydrogenase: DNR44_007560.
- Acetoacetate <=> (R)-3-Hydroxybutanoate. (R)-3-Hydroxybutanoate + NAD+ <=> Acetoacetate + NADH + H+ (R01361, EC 1.1.1.30). Catalysed by 3-hydroxybutyrate dehydrogenase: DNR44_016235.
- 3-Aminopropanal <=> beta-Alanine. 3-Aminopropanal + NAD+ + H2O <=> beta-Alanine + NADH + H+ (R00904, EC 1.2.1.3). Catalysed by aldehyde dehydrogenase (NAD+): DNR44_009275.
- 8-Amino-7-(carboxyamino)nonanoate <=> Dethiobiotin. 8-Amino-7-(carboxyamino)nonanoate + ATP <=> Dethiobiotin + ADP + Orthophosphate (R12934, EC 6.3.3.3). Catalysed by dethiobiotin synthetase: bioD.
- Decaprenol phosphate + UDP-N-acetyl-D-glucosamine <=> GlcNAc-pyrophosphoryldecaprenol. UDP-N-acetyl-D-glucosamine + Decaprenol phosphate <=> UMP + GlcNAc-pyrophosphoryldecaprenol (R12075, EC 2.7.8.35). Catalysed by UDP-GlcNAc:undecaprenyl-phosphate/decaprenyl-phosphate GlcNAc-1-phosphate transferase: DNR44_008885.
- S-Adenosyl-L-methionine <=> S-Adenosyl-L-homocysteine. S-Adenosyl-L-methionine + DNA cytosine <=> S-Adenosyl-L-homocysteine + 5-Methylcytosine in DNA (R04858, EC 2.1.1.37). Catalysed by DNA (cytosine-5)-methyltransferase 1: dcm (DNR44_005790).
- 1D-myo-Inositol 3-phosphate <=> myo-Inositol. 1D-myo-Inositol 3-phosphate + H2O <=> myo-Inositol + Orthophosphate (R01187, EC 3.1.3.25). Catalysed by myo-inositol-1(or 4)-monophosphatase: DNR44_009580.
- N4-Acetylaminobutanal <=> 4-Acetamidobutanoate. N4-Acetylaminobutanal + NAD+ + H2O <=> 4-Acetamidobutanoate + NADH + H+ (R05050, EC 1.2.1.3). Catalysed by aldehyde dehydrogenase (NAD+): DNR44_009275.
- D-Galactose <=> alpha-D-Galactose (R10619, EC 5.1.3.3). Catalysed by aldose 1-epimerase: DNR44_000270.
- 2-Oxo-2,3-dihydrofuran-5-acetate <=> 3-Oxoadipate. 2-Oxo-2,3-dihydrofuran-5-acetate + H2O <=> 3-Oxoadipate (R02991, EC 3.1.1.24). Catalysed by 3-oxoadipate enol-lactonase: DNR44_016215.
- 1-Acyl-sn-glycerol 3-phosphate <=> Phosphatidate. Phosphatidate + CoA <=> 1-Acyl-sn-glycerol 3-phosphate + Acyl-CoA (R02241, EC 2.3.1.51). Catalysed by 1-acyl-sn-glycerol-3-phosphate acyltransferase: DNR44_011045, DNR44_011475.
- [Lipoyl-carrier protein E2]-N6-octanoyl-L-lysine <=> Enzyme N6-(dihydrolipoyl)lysine. [Lipoyl-carrier protein E2]-N6-octanoyl-L-lysine + [Fe-S] cluster scaffold protein carrying a [4Fe-4S]2+ cluster + 2 S-Adenosyl-L-methionine + 2 Reduced [2Fe-2S] ferredoxin + 8 H+ <=> Enzyme N6-(dihydrolipoyl)lysine + [Fe-S] cluster scaffold protein + 2 Hydrogen sulfide + 4 Fe2+ + 2 L-Methionine + 2 5'-Deoxyadenosine + 2 Oxidized [2Fe-2S] ferredoxin (R12423, EC 2.8.1.8). Catalysed by lipoyl synthase: lipA.
- 2,5-Dioxopentanoate <=> 2-Oxoglutarate. 2,5-Dioxopentanoate + NADP+ + H2O <=> 2-Oxoglutarate + NADPH + H+ (R00264, EC 1.2.1.3). Catalysed by aldehyde dehydrogenase (NAD+): DNR44_009275.
- Succinate semialdehyde <=> Succinate. Succinate semialdehyde + NAD+ + H2O <=> Succinate + NADH + H+ (R00713, EC 1.2.1.16). Catalysed by succinate-semialdehyde dehydrogenase / glutarate-semialdehyde dehydrogenase: DNR44_008815.
- Succinate semialdehyde <=> Succinate. Succinate semialdehyde + NADP+ + H2O <=> Succinate + NADPH + H+ (R00714, EC 1.2.1.16, 1.2.1.79). Catalysed by succinate-semialdehyde dehydrogenase / glutarate-semialdehyde dehydrogenase: DNR44_008815.
- alpha-D-Glucose 6-phosphate <=> D-Glucose 1-phosphate. D-Glucose 1-phosphate <=> alpha-D-Glucose 6-phosphate (R00959, EC 5.4.2.2). Catalysed by phosphoglucomutase: DNR44_015520.
- Benzyl alcohol <=> Benzaldehyde. Benzyl alcohol + NAD+ <=> Benzaldehyde + NADH + H+ (R01763, EC 1.1.1.90). Catalysed by aryl-alcohol dehydrogenase: DNR44_004900.
- L-Ornithine <=> D-Ornithine (R00672, EC 5.1.1.10). Catalysed by amino-acid racemase: DNR44_005935.
- L-Arogenate <=> L-Phenylalanine. L-Arogenate <=> L-Phenylalanine + H2O + CO2 (R00691, EC 4.2.1.51). Catalysed by prephenate dehydratase: pheA.
- L-Glutamate 5-semialdehyde <=> L-Glutamate. L-Glutamate 5-semialdehyde + NADP+ + H2O <=> L-Glutamate + NADPH + H+ (R13148, EC 1.2.1.88). Catalysed by 1-pyrroline-5-carboxylate dehydrogenase: pruA (DNR44_014710).
- D-Glucose 1-phosphate <=> D-Glucose 6-phosphate (R08639, EC 5.4.2.2). Catalysed by phosphoglucomutase: DNR44_015520.
- UDP-N-acetyl-alpha-D-glucosamine <=> UDP-N-acetyl-D-mannosamine (R00420, EC 5.1.3.14). Catalysed by UDP-N-acetylglucosamine 2-epimerase (non-hydrolysing): DNR44_007675.
- Hexadecanoic acid <=> Palmitoyl-CoA. ATP + Hexadecanoic acid + CoA <=> AMP + Palmitoyl-CoA + Diphosphate (R01280, EC 6.2.1.3). Catalysed by long-chain-fatty-acid---CoA ligase: DNR44_013895, DNR44_015270.
- D-Ribose 5-phosphate <=> 5-Phospho-alpha-D-ribose 1-diphosphate. ATP + D-Ribose 5-phosphate <=> AMP + 5-Phospho-alpha-D-ribose 1-diphosphate (R01049, EC 2.7.6.1). Catalysed by ribose-phosphate pyrophosphokinase: DNR44_003415, prs (DNR44_008375).
- D-Ribose 5-phosphate + D-Glyceraldehyde 3-phosphate + L-Glutamine <=> Pyridoxal phosphate. D-Ribose 5-phosphate + D-Glyceraldehyde 3-phosphate + L-Glutamine <=> Pyridoxal phosphate + L-Glutamate + 3 H2O + Orthophosphate (R10089, EC 4.3.3.6). Catalysed by pyridoxal 5'-phosphate synthase pdxS subunit: pdxS (DNR44_006015); pyridoxal 5'-phosphate synthase pdxT subunit: pdxT (DNR44_006010).
- 2-Oxoadipate <=> Glutaryl-CoA. 2-Oxoadipate + CoA + NAD+ <=> Glutaryl-CoA + CO2 + NADH + H+ (R01933, EC 1.2.1.-). Catalysed by dihydrolipoyl dehydrogenase: lpdA; 2-oxoglutarate dehydrogenase E2 component (dihydrolipoamide succinyltransferase): odhB.
- Presqualene diphosphate <=> 4,4'-Diapophytoene. Presqualene diphosphate <=> 4,4'-Diapophytoene + Diphosphate (R09793, EC 2.5.1.96). Catalysed by 4,4'-diapophytoene synthase: DNR44_006395.
- 4,4'-Diapophytoene <=> 4,4'-Diaponeurosporene. 4,4'-Diapophytoene + 3 FAD <=> 4,4'-Diaponeurosporene + 3 FADH2 (R07653, EC 1.3.8.2). Catalysed by 4,4'-diapophytoene desaturase: crtI (DNR44_006385).
- Malonyl-[acyl-carrier protein] + Hexadecanoyl-[acp] <=> 3-Oxostearoyl-[acp]. Hexadecanoyl-[acp] + Malonyl-[acyl-carrier protein] <=> 3-Oxostearoyl-[acp] + Acyl-carrier protein + CO2 (R07762, EC 2.3.1.179). Catalysed by 3-oxoacyl-[acyl-carrier-protein] synthase II: fabF.
- 3-Oxostearoyl-[acp] <=> (3R)-3-Hydroxyoctadecanoyl-[acyl-carrier protein]. 3-Oxostearoyl-[acp] + NADPH + H+ <=> (3R)-3-Hydroxyoctadecanoyl-[acyl-carrier protein] + NADP+ (R07763, EC 1.1.1.100). Catalysed by 3-oxoacyl-[acyl-carrier protein] reductase: DNR44_001520, DNR44_005875, fabG, DNR44_010695, DNR44_011745, DNR44_016605.
- (3R)-3-Hydroxyoctadecanoyl-[acyl-carrier protein] <=> (2E)-Octadecenoyl-[acp]. (3R)-3-Hydroxyoctadecanoyl-[acyl-carrier protein] <=> (2E)-Octadecenoyl-[acp] + H2O (R07764, EC 2.3.1.-, 4.2.1.-). Catalysed by 3-hydroxyacyl-[acyl-carrier-protein] dehydratase: fabZ.
- (2E)-Octadecenoyl-[acp] <=> Octadecanoyl-[acyl-carrier protein]. (2E)-Octadecenoyl-[acp] + NADH + H+ <=> Octadecanoyl-[acyl-carrier protein] + NAD+ (R07765, EC 1.3.1.9). Catalysed by enoyl-[acyl-carrier protein] reductase I: fabI.
- Octanoic acid <=> [Lipoyl-carrier protein E2]-N6-octanoyl-L-lysine. ATP + Octanoic acid + Lipoyl-carrier protein E2 <=> [Lipoyl-carrier protein E2]-N6-octanoyl-L-lysine + AMP + Diphosphate (R12429, EC 6.3.1.20). Catalysed by lipoate---protein ligase: DNR44_015295.
- Retinol <=> Retinal. Retinol + NAD+ <=> Retinal + NADH + H+ (R02124, EC 1.1.1.1). Catalysed by S-(hydroxymethyl)glutathione dehydrogenase / alcohol dehydrogenase: DNR44_007190.
- CoA <=> Acyl-carrier protein. CoA + Apo-[acyl-carrier protein] <=> Adenosine 3',5'-bisphosphate + Acyl-carrier protein (R01625, EC 2.7.8.7). Catalysed by holo-[acyl-carrier protein] synthase: acpS (DNR44_000780).
- Acetoacetyl-CoA <=> Acetoacetate. Succinyl-CoA + Acetoacetate <=> Succinate + Acetoacetyl-CoA (R00410, EC 2.8.3.5). Catalysed by 3-oxoacid CoA-transferase subunit A: DNR44_014435; 3-oxoacid CoA-transferase subunit B: DNR44_014430.
- Acetoacetyl-CoA <=> (S)-3-Hydroxybutanoyl-CoA. (S)-3-Hydroxybutanoyl-CoA + NADP+ <=> Acetoacetyl-CoA + NADPH + H+ (R01976, EC 1.1.1.157). Catalysed by 3-hydroxybutyryl-CoA dehydrogenase: DNR44_016460, DNR44_007550.
- Propanoyl-CoA <=> 2-Methylacetoacetyl-CoA. Propanoyl-CoA + Acetyl-CoA <=> CoA + 2-Methylacetoacetyl-CoA (R00927, EC 2.3.1.16). Catalysed by acetyl-CoA acyltransferase: DNR44_001095, DNR44_014990.
- Propanoyl-CoA <=> Enzyme N6-(S-propyldihydrolipoyl)lysine. Propanoyl-CoA + Enzyme N6-(dihydrolipoyl)lysine <=> CoA + Enzyme N6-(S-propyldihydrolipoyl)lysine (R10998, EC 2.3.1.168). Catalysed by 2-oxoisovalerate dehydrogenase E2 component (dihydrolipoyl transacylase): DNR44_012705.
- L-Glutamate <=> L-Glutamine. L-Glutamine + H2O <=> L-Glutamate + Ammonia (R00256, EC 3.5.1.2, 6.3.5.5). Catalysed by glutaminase: DNR44_006960; carbamoyl-phosphate synthase large subunit: carB; carbamoyl-phosphate synthase small subunit: DNR44_003370, carA; phosphoribosylformylglycinamidine synthase subunit PurQ / glutaminase: purQ.
- 2-Oxoglutaramate <=> 2-Oxoglutarate. 2-Oxoglutaramate + H2O <=> 2-Oxoglutarate + Ammonia (R00269, EC 3.5.1.3). Catalysed by omega-amidase: DNR44_005530.
- L-Glutamate <=> D-Glutamate (R00260, EC 5.1.1.3). Catalysed by glutamate racemase: racE (DNR44_013815).
- 2-Oxoglutarate <=> L-Glutamate. 2 L-Glutamate + NADP+ <=> L-Glutamine + 2-Oxoglutarate + NADPH + H+ (R00114, EC 1.4.1.13). Catalysed by glutamate synthase (NADPH) large chain: gltB; glutamate synthase (NADPH) small chain: gltD.
- L-Glutamate <=> (S)-1-Pyrroline-5-carboxylate. (S)-1-Pyrroline-5-carboxylate + NAD+ + 2 H2O <=> L-Glutamate + NADH + H+ (R00707, EC 1.2.1.88). Catalysed by 1-pyrroline-5-carboxylate dehydrogenase: pruA.
- 2-Oxoglutarate <=> L-Glutamate. L-Glutamate + NAD+ + H2O <=> 2-Oxoglutarate + Ammonia + NADH + H+ (R00243, EC 1.4.1.2, 1.4.1.3). Catalysed by glutamate dehydrogenase: DNR44_014700; glutamate dehydrogenase (NAD(P)+): DNR44_001785.
- Glyoxylate <=> Glycolate. Glycolate + NADP+ <=> Glyoxylate + NADPH + H+ (R00465, EC 1.1.1.79). Catalysed by glyoxylate/hydroxypyruvate/2-ketogluconate reductase: DNR44_005705.
- (4R)-4-Hydroxy-2-oxoglutarate <=> L-erythro-4-Hydroxyglutamate. L-erythro-4-Hydroxyglutamate + 2-Oxoglutarate <=> (4R)-4-Hydroxy-2-oxoglutarate + L-Glutamate (R05052, EC 2.6.1.1). Catalysed by aspartate aminotransferase: DNR44_011240.
- L-erythro-4-Hydroxyglutamate <=> L-1-Pyrroline-3-hydroxy-5-carboxylate. L-1-Pyrroline-3-hydroxy-5-carboxylate + NAD+ + 2 H2O <=> L-erythro-4-Hydroxyglutamate + NADH + H+ (R04444, EC 1.2.1.88). Catalysed by 1-pyrroline-5-carboxylate dehydrogenase: pruA.
- L-erythro-4-Hydroxyglutamate <=> L-1-Pyrroline-3-hydroxy-5-carboxylate. L-1-Pyrroline-3-hydroxy-5-carboxylate + NADP+ + 2 H2O <=> L-erythro-4-Hydroxyglutamate + NADPH + H+ (R04445, EC 1.2.1.88). Catalysed by 1-pyrroline-5-carboxylate dehydrogenase: pruA.
- L-erythro-4-Hydroxyglutamate <=> L-4-Hydroxyglutamate semialdehyde. L-erythro-4-Hydroxyglutamate + NADH + H+ <=> L-4-Hydroxyglutamate semialdehyde + NAD+ + H2O (R05051, EC 1.2.1.88). Catalysed by 1-pyrroline-5-carboxylate dehydrogenase: pruA.
- (4R)-4-Hydroxy-2-oxoglutarate <=> L-erythro-4-Hydroxyglutamate. D-Aspartate + (4R)-4-Hydroxy-2-oxoglutarate <=> Oxaloacetate + L-erythro-4-Hydroxyglutamate (R05053, EC 2.6.1.21). Catalysed by D-alanine transaminase: dat (DNR44_014395).
- Glycolaldehyde <=> Glycolate. Glycolaldehyde + NAD+ + H2O <=> Glycolate + NADH + H+ (R01333, EC 1.2.1.21). Catalysed by lactaldehyde dehydrogenase / glycolaldehyde dehydrogenase: aldA (DNR44_016915).
- Pyridoxine <=> Pyridoxine phosphate. ATP + Pyridoxine <=> ADP + Pyridoxine phosphate (R01909, EC 2.7.1.35). Catalysed by pyridoxine kinase: thiD (DNR44_007395).
- Glycine <=> L-2-Amino-3-oxobutanoic acid. Acetyl-CoA + Glycine <=> CoA + L-2-Amino-3-oxobutanoic acid (R00371, EC 2.3.1.29). Catalysed by glycine C-acetyltransferase: DNR44_007345.
- Glycine <=> L-Threonine. L-Threonine <=> Glycine + Acetaldehyde (R00751, EC 4.1.2.48). Catalysed by threonine aldolase: DNR44_008180.
- L-Aspartate <=> D-Aspartate (R00491, EC 5.1.1.13). Catalysed by aspartate racemase: DNR44_014170.
- Acetate <=> Acetyl adenylate. ATP + Acetate <=> Diphosphate + Acetyl adenylate (R00316, EC 6.2.1.1). Catalysed by acetyl-CoA synthetase: DNR44_014215, acsA.
- Acetyl adenylate <=> Acetyl-CoA. Acetyl adenylate + CoA <=> AMP + Acetyl-CoA (R00236, EC 6.2.1.1). Catalysed by acetyl-CoA synthetase: DNR44_014215, acsA.
- Acetaldehyde <=> Acetate. Acetaldehyde + NAD+ + H2O <=> Acetate + NADH + H+ (R00710, EC 1.2.1.3). Catalysed by aldehyde dehydrogenase (NAD+): DNR44_009275.
- Acetaldehyde <=> Acetate. Acetaldehyde + NADP+ + H2O <=> Acetate + NADPH + H+ (R00711, EC 1.2.1.-). Catalysed by aldehyde dehydrogenase: DNR44_006465.
- Methylglyoxal <=> Pyruvate. Methylglyoxal + NAD+ + H2O <=> Pyruvate + NADH + H+ (R00203, EC 1.2.1.22). Catalysed by lactaldehyde dehydrogenase / glycolaldehyde dehydrogenase: aldA.
- Pyruvate <=> Acetyl phosphate. Pyruvate + Orthophosphate + Oxygen <=> Acetyl phosphate + Hydrogen peroxide + CO2 (R00207, EC 1.2.3.3). Catalysed by pyruvate oxidase: DNR44_012345.
- Pyruvate <=> Acetyl-CoA. Pyruvate + CoA + NAD+ <=> Acetyl-CoA + CO2 + NADH + H+ (R00209, EC 1.2.1.104). Catalysed by pyruvate dehydrogenase E1 component subunit alpha: pdhA (DNR44_009530); pyruvate dehydrogenase E1 component subunit beta: DNR44_009535; dihydrolipoyl dehydrogenase: lpdA; pyruvate dehydrogenase E2 component (dihydrolipoyllysine-residue acetyltransferase): DNR44_009540.
- Pyruvate <=> L-Cysteine. L-Cysteine + H2O <=> Hydrogen sulfide + Pyruvate + Ammonia (R00782, EC 4.4.1.1, 4.4.1.13). Catalysed by cysteine-S-conjugate beta-lyase: metC; cysteine-S-conjugate beta-lyase: DNR44_014745; cystathionine gamma-lyase / homocysteine desulfhydrase: DNR44_007335.
- L-Cystine <=> Thiocysteine. L-Cystine + H2O <=> Pyruvate + Ammonia + Thiocysteine (R02408, EC 4.4.1.1, 4.4.1.13). Catalysed by cysteine-S-conjugate beta-lyase: metC; cysteine-S-conjugate beta-lyase: DNR44_014745; cystathionine gamma-lyase / homocysteine desulfhydrase: DNR44_007335.
- L-Cysteate <=> 3-Sulfopyruvate. L-Cysteate + 2-Oxoglutarate <=> 3-Sulfopyruvate + L-Glutamate (R02433, EC 2.6.1.1). Catalysed by aspartate aminotransferase: DNR44_011240.
- Pyruvate <=> D-Alanine. D-Alanine + 2-Oxoglutarate <=> Pyruvate + D-Glutamate (R01148, EC 2.6.1.21). Catalysed by D-alanine transaminase: dat.
- D-Alanine <=> D-Alanyl-D-alanine. ATP + 2 D-Alanine <=> ADP + Orthophosphate + D-Alanyl-D-alanine (R01150, EC 6.3.2.4). Catalysed by D-alanine-D-alanine ligase: DNR44_000815.
- Pyruvate <=> D-Alanine. D-Amino acid + Pyruvate <=> 2-Oxo acid + D-Alanine (R01344, EC 2.6.1.21). Catalysed by D-alanine transaminase: dat.
- Pyruvate <=> Mercaptopyruvate. Mercaptopyruvate + Thioredoxin <=> Hydrogen sulfide + Pyruvate + Thioredoxin disulfide (R03105, EC 2.8.1.2). Catalysed by thiosulfate/3-mercaptopyruvate sulfurtransferase: DNR44_011330, DNR44_016880.
- L-Cysteine <=> D-Cysteine (R00903, EC 5.1.1.10). Catalysed by amino-acid racemase: DNR44_005935.
- 3-Sulfinylpyruvate <=> 3-Sulfino-L-alanine. 3-Sulfino-L-alanine + 2-Oxoglutarate <=> 3-Sulfinylpyruvate + L-Glutamate (R02619, EC 2.6.1.1). Catalysed by aspartate aminotransferase: DNR44_011240.
- L-Cysteine + [Enzyme]-cysteine <=> [Enzyme]-S-sulfanylcysteine. [Enzyme]-cysteine + L-Cysteine <=> [Enzyme]-S-sulfanylcysteine + L-Alanine (R07460, EC 2.8.1.7). Catalysed by cysteine desulfurase: DNR44_011860, DNR44_013320, DNR44_014225.
- Mercaptopyruvate <=> L-Cysteine. L-Cysteine + 2-Oxoglutarate <=> Mercaptopyruvate + Glutamate (R00896, EC 2.6.1.1). Catalysed by aspartate aminotransferase: DNR44_011240.
- Phosphoenolpyruvate <=> Pyruvate. Nucleoside triphosphate + Pyruvate <=> NDP + Phosphoenolpyruvate (R02320, EC 2.7.1.40). Catalysed by pyruvate kinase: pyk.
- Oxaloacetate <=> L-Aspartate. L-Aspartate + H2O + Oxygen <=> Oxaloacetate + Ammonia + Hydrogen peroxide (R00357, EC 1.4.3.16). Catalysed by L-aspartate oxidase: nadB.
- L-Threonine O-3-phosphate <=> D-1-Aminopropan-2-ol O-phosphate. L-Threonine O-3-phosphate <=> D-1-Aminopropan-2-ol O-phosphate + CO2 (R06530, EC 4.1.1.81). Catalysed by threonine-phosphate decarboxylase: DNR44_007500.
- Glyoxylate <=> Glycolate. Glycolate + NAD+ <=> Glyoxylate + NADH + H+ (R00717, EC 1.1.1.26). Catalysed by glyoxylate reductase: DNR44_007140.
- 2-Oxoglutarate <=> Succinyl-CoA. 2-Oxoglutarate + CoA + NAD+ <=> Succinyl-CoA + CO2 + NADH + H+ (R08549, EC 1.2.1.105). Catalysed by 2-oxoglutarate dehydrogenase E1 component: DNR44_011550; dihydrolipoyl dehydrogenase: lpdA; 2-oxoglutarate dehydrogenase E2 component (dihydrolipoamide succinyltransferase): odhB.
- D-Glutamate <=> D-Glutamine. D-Glutamine + H2O <=> D-Glutamate + Ammonia (R01579, EC 3.5.1.2). Catalysed by glutaminase: DNR44_006960; phosphoribosylformylglycinamidine synthase subunit PurQ / glutaminase: purQ.
- L-Glutamine <=> D-Glutamine (R00579, EC 5.1.1.10). Catalysed by amino-acid racemase: DNR44_005935.
- trans,trans-Farnesyl diphosphate <=> Squalene. 2 trans,trans-Farnesyl diphosphate + NADPH + H+ <=> Squalene + 2 Diphosphate + NADP+ (R06223, EC 2.5.1.21). Catalysed by farnesyl-diphosphate farnesyltransferase: DNR44_000875.
- Succinate semialdehyde <=> 2,4-Dihydroxyhept-2-enedioate. Succinate semialdehyde + Pyruvate <=> 2,4-Dihydroxyhept-2-enedioate (R01647, EC 4.1.2.52). Catalysed by 4-hydroxy-2-oxoheptanedioate aldolase: DNR44_005615.
- 2-Hydroxy-6-oxoocta-2,4,7-trienoate <=> 3-Vinylcatechol. 3-Vinylcatechol + Oxygen <=> 2-Hydroxy-6-oxoocta-2,4,7-trienoate (R05404, EC 1.13.11.2). Catalysed by catechol 2,3-dioxygenase: DNR44_001455.
- 2-Methylpropanoyl-CoA <=> 2-Methylprop-2-enoyl-CoA. 2-Methylpropanoyl-CoA + Acceptor <=> 2-Methylprop-2-enoyl-CoA + Reduced acceptor (R02661, EC 1.3.8.1, 1.3.8.7). Catalysed by butyryl-CoA dehydrogenase: DNR44_007560; acyl-CoA dehydrogenase: DNR44_001085, DNR44_015500.
- (S)-3-Hydroxyisobutyrate <=> (S)-Methylmalonate semialdehyde. (S)-3-Hydroxyisobutyrate + NAD+ <=> (S)-Methylmalonate semialdehyde + NADH + H+ (R05066, EC 1.1.1.31). Catalysed by 3-hydroxyisobutyrate dehydrogenase: DNR44_009385.
- (S)-Methylmalonate semialdehyde <=> Methylmalonate. (S)-Methylmalonate semialdehyde + NAD+ + H2O <=> Methylmalonate + NADH + H+ (R03869, EC 1.2.1.3). Catalysed by aldehyde dehydrogenase (NAD+): DNR44_009275.
- 2-Methylpropanoyl-CoA <=> [Dihydrolipoyllysine-residue (2-methylpropanoyl)transferase] S-(2-methylpropanoyl)dihydrolipoyllysine. 2-Methylpropanoyl-CoA + Enzyme N6-(dihydrolipoyl)lysine <=> CoA + [Dihydrolipoyllysine-residue (2-methylpropanoyl)transferase] S-(2-methylpropanoyl)dihydrolipoyllysine (R02662, EC 2.3.1.168). Catalysed by 2-oxoisovalerate dehydrogenase E2 component (dihydrolipoyl transacylase): DNR44_012705.
- D-Phenylalanine <=> Phenylpyruvate. D-Phenylalanine + 2-Oxoglutarate <=> Phenylpyruvate + D-Glutamate (R01582, EC 2.6.1.21). Catalysed by D-alanine transaminase: dat.
- 2-Phenylacetamide <=> Phenylacetic acid. 2-Phenylacetamide + H2O <=> Phenylacetic acid + Ammonia (R02540, EC 3.5.1.4). Catalysed by amidase: DNR44_005355, DNR44_006510, DNR44_008380, DNR44_015920, DNR44_017225.
- 4-Hydroxy-3-methoxy-benzaldehyde <=> Vanillate. 4-Hydroxy-3-methoxy-benzaldehyde + NAD+ + H2O <=> Vanillate + NADH + H+ (R05699, EC 1.2.1.67). Catalysed by vanillin dehydrogenase: DNR44_011910.
- Itaconate <=> Itaconyl-CoA. ATP + Itaconate + CoA <=> ADP + Orthophosphate + Itaconyl-CoA (R02404, EC 6.2.1.5). Catalysed by succinyl-CoA synthetase alpha subunit: sucD; succinyl-CoA synthetase beta subunit: sucC.
- Glycerone phosphate <=> Methylglyoxal. Glycerone phosphate <=> Methylglyoxal + Orthophosphate (R01016, EC 4.2.3.3). Catalysed by methylglyoxal synthase: mgsA (DNR44_011195).
- GTP <=> Guanosine 3'-diphosphate 5'-triphosphate. ATP + GTP <=> AMP + Guanosine 3'-diphosphate 5'-triphosphate (R00429, EC 2.7.6.5). Catalysed by GTP diphosphokinase / guanosine-3',5'-bis(diphosphate) 3'-diphosphatase: DNR44_013365; GTP pyrophosphokinase: DNR44_009185.
- Guanosine 3',5'-bis(diphosphate) <=> GDP. Guanosine 3',5'-bis(diphosphate) + H2O <=> GDP + Diphosphate (R00336, EC 3.1.7.2). Catalysed by GTP diphosphokinase / guanosine-3',5'-bis(diphosphate) 3'-diphosphatase: DNR44_013365.
- GDP <=> GTP. GTP + Pyruvate <=> GDP + Phosphoenolpyruvate (R00430, EC 2.7.1.40). Catalysed by pyruvate kinase: pyk.
- Guanine <=> GMP. GMP + Diphosphate <=> Guanine + 5-Phospho-alpha-D-ribose 1-diphosphate (R01229, EC 2.4.2.22, 2.4.2.8). Catalysed by hypoxanthine phosphoribosyltransferase: hpt (DNR44_003345); xanthine phosphoribosyltransferase: DNR44_001960.
- Xanthine <=> Xanthosine 5'-phosphate. Xanthosine 5'-phosphate + Diphosphate <=> Xanthine + 5-Phospho-alpha-D-ribose 1-diphosphate (R02142, EC 2.4.2.22, 2.4.2.8). Catalysed by hypoxanthine phosphoribosyltransferase: hpt; xanthine phosphoribosyltransferase: DNR44_001960.
- Xanthosine 5'-phosphate <=> Xanthosine. Xanthosine 5'-phosphate + H2O <=> Xanthosine + Orthophosphate (R02719, EC 3.1.3.5). Catalysed by 5'-nucleotidase: DNR44_014905.
- Xanthosine <=> Xanthine. Xanthosine + Orthophosphate <=> Xanthine + alpha-D-Ribose 1-phosphate (R02297, EC 2.4.2.1). Catalysed by purine-nucleoside phosphorylase: deoD.
- dGTP <=> dGMP. dGTP + H2O <=> dGMP + Diphosphate (R01855, EC 3.6.1.-). Catalysed by XTP/dITP diphosphohydrolase: DNR44_013805.
- Deoxyguanosine <=> dGMP. ATP + Deoxyguanosine <=> ADP + dGMP (R01967, EC 2.7.1.113). Catalysed by deoxyguanosine kinase: DNR44_003575.
- Deoxyguanosine <=> dGMP. dGMP + H2O <=> Deoxyguanosine + Orthophosphate (R01968, EC 3.1.3.5). Catalysed by 5'-nucleotidase: DNR44_014905.
- Deoxyguanosine <=> Guanine. Deoxyguanosine + Orthophosphate <=> Guanine + 2-Deoxy-D-ribose 1-phosphate (R01969, EC 2.4.2.1). Catalysed by purine-nucleoside phosphorylase: deoD.
- Dihydrofolate <=> Folate. Dihydrofolate + NAD+ <=> Folate + NADH + H+ (R02235, EC 1.5.1.3). Catalysed by dihydrofolate reductase: DNR44_011470.
- Folate <=> Tetrahydrofolate. Tetrahydrofolate + 2 NAD+ <=> Folate + 2 NADH + 2 H+ (R00937, EC 1.5.1.3). Catalysed by dihydrofolate reductase: DNR44_011470.
- Folinic acid <=> 5,10-Methenyltetrahydrofolate. ATP + Folinic acid + H+ <=> ADP + Orthophosphate + 5,10-Methenyltetrahydrofolate (R02301, EC 6.3.3.2). Catalysed by 5-formyltetrahydrofolate cyclo-ligase: DNR44_012930.
- Tetrahydrofolate <=> 10-Formyltetrahydrofolate. L-Methionyl-tRNA + 10-Formyltetrahydrofolate <=> Tetrahydrofolate + N-Formylmethionyl-tRNA (R03940, EC 2.1.2.9). Catalysed by methionyl-tRNA formyltransferase: DNR44_010335.
- Tetrahydrofolate <=> 5,10-Methenyltetrahydrofolate. 5'-Phosphoribosylglycinamide + 5,10-Methenyltetrahydrofolate + H2O <=> 5'-Phosphoribosyl-N-formylglycinamide + Tetrahydrofolate (R04326, EC 2.1.2.2). Catalysed by phosphoribosylglycinamide formyltransferase 1: purN.
- Folate <=> Tetrahydrofolate. Tetrahydrofolate + 2 NADP+ <=> Folate + 2 NADPH + 2 H+ (R00940, EC 1.5.1.3). Catalysed by dihydrofolate reductase: DNR44_011470.
- Dihydrofolate <=> Folate. Dihydrofolate + NADP+ <=> Folate + NADPH + H+ (R02236, EC 1.5.1.3). Catalysed by dihydrofolate reductase: DNR44_011470.
- L-Methionine <=> Methanethiol. O-Acetyl-L-homoserine + Methanethiol <=> L-Methionine + Acetate (R00651, EC 2.5.1.49). Catalysed by O-acetylhomoserine (thiol)-lyase: DNR44_007065.
- Thiosulfate <=> Sulfite. Thiosulfate + Cyanide ion <=> Sulfite + Thiocyanate (R01931, EC 2.8.1.1). Catalysed by thiosulfate/3-mercaptopyruvate sulfurtransferase: DNR44_011330, DNR44_016880.
- Adenosine <=> Adenine. Adenosine + Orthophosphate <=> Adenine + alpha-D-Ribose 1-phosphate (R01561, EC 2.4.2.1). Catalysed by purine-nucleoside phosphorylase: deoD; purine-nucleoside/S-methyl-5'-thioadenosine phosphorylase / adenosine deaminase: pgeF.
- AMP <=> Adenine. AMP + Diphosphate <=> Adenine + 5-Phospho-alpha-D-ribose 1-diphosphate (R00190, EC 2.4.2.7). Catalysed by adenine phosphoribosyltransferase: DNR44_013375.
- 3',5'-Cyclic AMP <=> AMP. 3',5'-Cyclic AMP + H2O <=> AMP (R00191, EC 3.1.4.53). Catalysed by 3',5'-cyclic-AMP phosphodiesterase: DNR44_008435.
- dATP <=> dADP. dATP + Pyruvate <=> dADP + Phosphoenolpyruvate (R01138, EC 2.7.1.40). Catalysed by pyruvate kinase: pyk.
- dADP <=> dAMP. ATP + dAMP <=> ADP + dADP (R01547, EC 2.7.4.3). Catalysed by adenylate kinase: DNR44_002900.
- dAMP <=> Deoxyadenosine. dAMP + H2O <=> Deoxyadenosine + Orthophosphate (R02088, EC 3.1.3.5). Catalysed by 5'-nucleotidase: DNR44_014905.
- Deoxyadenosine <=> Adenine. Deoxyadenosine + Orthophosphate <=> Adenine + 2-Deoxy-D-ribose 1-phosphate (R02557, EC 2.4.2.1). Catalysed by purine-nucleoside phosphorylase: deoD.
- dAMP <=> Deoxyadenosine. ATP + Deoxyadenosine <=> ADP + dAMP (R02089, EC 2.7.1.76). Catalysed by deoxyadenosine/deoxycytidine kinase: DNR44_003570.
- Dimethyl sulfone <=> Methanesulfonic acid. Dimethyl sulfone + 2 Reduced FMN + 2 Oxygen <=> Methanesulfonic acid + Formaldehyde + 2 FMN + 2 H2O (R10203, EC 1.14.14.35). Catalysed by dimethylsulfone monooxygenase: DNR44_008345.
- Methanesulfonic acid <=> Sulfite. Methanesulfonic acid + Reduced FMN + Oxygen <=> FMN + Sulfite + H2O + Formaldehyde (R10206, EC 1.14.14.34, 1.14.14.5). Catalysed by FMN reductase: DNR44_007295, DNR44_017100.
- L-Methionine <=> Methanethiol. L-Methionine + H2O <=> Methanethiol + Ammonia + 2-Oxobutanoate (R00654, EC 4.4.1.11). Catalysed by methionine-gamma-lyase: megL (DNR44_014250).
- L-Methionine <=> L-Methionine S-oxide. L-Methionine + Thioredoxin disulfide + H2O <=> L-Methionine S-oxide + Thioredoxin (R02025, EC 1.8.4.14). Catalysed by L-methionine (R)-S-oxide reductase: DNR44_014240.
- Cob(I)yrinate a,c diamide <=> Adenosyl cobyrinate a,c diamide. Cob(I)yrinate a,c diamide + ATP <=> Adenosyl cobyrinate a,c diamide + Triphosphate (R05220, EC 2.5.1.17). Catalysed by cob(I)alamin adenosyltransferase: DNR44_007525, DNR44_015700.
- 1-(5'-Phosphoribosyl)-5-amino-4-imidazolecarboxamide <=> 5-Amino-4-imidazolecarboxyamide. 1-(5'-Phosphoribosyl)-5-amino-4-imidazolecarboxamide + Diphosphate <=> 5-Amino-4-imidazolecarboxyamide + 5-Phospho-alpha-D-ribose 1-diphosphate (R04378, EC 2.4.2.7). Catalysed by adenine phosphoribosyltransferase: DNR44_013375.
- Hypoxanthine <=> Adenine. Adenine + H2O <=> Hypoxanthine + Ammonia (R01244, EC 3.5.4.2). Catalysed by adenine deaminase: DNR44_016000.
- Hypoxanthine <=> Deoxyinosine. Deoxyinosine + Orthophosphate <=> Hypoxanthine + 2-Deoxy-D-ribose 1-phosphate (R02748, EC 2.4.2.1). Catalysed by purine-nucleoside phosphorylase: deoD.
- IMP <=> Hypoxanthine. IMP + Diphosphate <=> Hypoxanthine + 5-Phospho-alpha-D-ribose 1-diphosphate (R01132, EC 2.4.2.8). Catalysed by hypoxanthine phosphoribosyltransferase: hpt.
- IMP <=> GMP. IMP + Ammonia + NADP+ <=> GMP + NADPH + H+ (R01134, EC 1.7.1.7). Catalysed by GMP reductase: guaC (DNR44_010885).
- Dimethylallyl diphosphate <=> tRNA containing 6-isopentenyladenosine. Dimethylallyl diphosphate + tRNA adenine <=> Diphosphate + tRNA containing 6-isopentenyladenosine (R01122, EC 2.5.1.75). Catalysed by tRNA dimethylallyltransferase: miaA (DNR44_010770).
- 3-Methyl-2-oxobutanoic acid <=> L-Valine. L-Valine + H2O + NAD+ <=> 3-Methyl-2-oxobutanoic acid + Ammonia + NADH + H+ (R01434, EC 1.4.1.9). Catalysed by leucine dehydrogenase: DNR44_012730.
- 3-Methyl-2-oxobutanoic acid <=> [Dihydrolipoyllysine-residue (2-methylpropanoyl)transferase] S-(2-methylpropanoyl)dihydrolipoyllysine. 3-Methyl-2-oxobutanoic acid + Enzyme N6-(lipoyl)lysine <=> [Dihydrolipoyllysine-residue (2-methylpropanoyl)transferase] S-(2-methylpropanoyl)dihydrolipoyllysine + CO2 (R01701, EC 1.2.4.4). Catalysed by 2-oxoisovalerate dehydrogenase E1 component subunit alpha: DNR44_012715; 2-oxoisovalerate dehydrogenase E1 component subunit beta: DNR44_012710.
- 2-Oxobutanoate <=> 2-(alpha-Hydroxypropyl)thiamine diphosphate. 2-Oxobutanoate + Thiamin diphosphate <=> 2-(alpha-Hydroxypropyl)thiamine diphosphate + CO2 (R10996, EC 1.2.4.4). Catalysed by 2-oxoisovalerate dehydrogenase E1 component subunit alpha: DNR44_012715; 2-oxoisovalerate dehydrogenase E1 component subunit beta: DNR44_012710.

The pathway described above: Metabolic pathways - Planococcus halotolerans
KEGG pathway play01100
